CoA synthesis in Salmonella enterica subsp enterica serovar Enteritidis str CDC 2010K 1795
Subsystem of AGORA2 Salmonella enterica subsp enterica serovar Enteritidis str CDC 2010K 1795, a genome-scale metabolic model of Salmonella enterica subsp enterica serovar Enteritidis str CDC 2010K 1795, version 2.01. It holds 12 reactions and 11 genes.

1. 3-methyl-2-oxobutanoate hydroxymethyltransferase, EC 2.1.2.11
   3-methyl-2-oxobutanoate + H2O + 5,10-Methylenetetrahydrofolate → 2-Dehydropantoate + 5,6,7,8-Tetrahydrofolate  (cytosol)
   Genes: 886720.3.785.peg

2. 2-dehydropantoate 2-reductase, EC 1.1.1.169
   2-Dehydropantoate + H+ + NADPH → NADP+ + (R)-Pantoate  (cytosol)
   Genes: 886720.3.1511.peg or 886720.3.681.peg

3. pantothenate synthase, EC 6.3.2.1
   beta-alanine + ATP + (R)-Pantoate → AMP + H+ + (R)-Pantothenate + Diphosphate  (cytosol)
   Genes: 886720.3.786.peg

4. Pantothenate Kinase, EC 2.7.1.33
   ATP + (R)-Pantothenate → D-4-Phosphopantothenate + ADP + H+  (cytosol)
   Genes: 886720.3.1853_7.peg

5. Phosphopantothenate-Cysteine Ligase, EC 6.3.2.-, 6.3.2.5
   D-4-Phosphopantothenate + ATP + L-cysteine → N-((R)-4-Phosphopantothenoyl)-L-cysteine + AMP + H+ + Diphosphate  (cytosol)
   Genes: SEEE1795_RS33365

6. Phosphopantothenoylcysteine Decarboxylase, EC 4.1.1.36
   N-((R)-4-Phosphopantothenoyl)-L-cysteine + H+ → CO2 + Pantetheine 4-phosphate  (cytosol)
   Genes: 886720.3.1979.peg

7. Phosphopantetheine Adenylyltransferase (Ec 2.7.7.3)
   ATP + H+ + Pantetheine 4-phosphate → Dephospho-CoA + Diphosphate  (cytosol)
   Genes: 886720.3.1974_15.peg

8. Dephospho Coenzyme A Kinase, EC 2.7.1.24
   ATP + Dephospho-CoA → ADP + CoA + H+  (cytosol)
   Genes: 886720.3.834_12.peg

9. ATP:Pantothenate 4-Phosphotransferase, EC 2.7.1.33
   ATP + pantetheine ⇌ ADP + H+ + Pantetheine 4-phosphate  (cytosol)
   Genes: 886720.3.1853_7.peg

10. (R)-4-Phosphopantothenate:L-Cysteine Ligase Ec:6.3.2.5
   D-4-Phosphopantothenate + CTP + L-cysteine → N-((R)-4-Phosphopantothenoyl)-L-cysteine + CMP + H+ + Diphosphate  (cytosol)
   Genes: 886720.3.1979.peg

11. acyl-carrier protein synthase, EC 2.7.8.7
   apoprotein + CoA → acyl carrier protein + H+ + adenosine 3,5-bismonophosphate(4-)  (cytosol)
   Genes: SEEE1795_RS27215

12. [acyl-carrier-protein] phosphodiesterase, EC 3.1.4.14
   acyl carrier protein + H2O → apoprotein + H+ + Pantetheine 4-phosphate  (cytosol)
   Genes: SEEE1795_RS31250